1637509.0 (lanl/friendlyNets): Lysine biosynthesis
Organism: Acinetobacter sp. N54.MGS-139
13 reactions and 12 genes.
The model file names no subsystems; reactions are grouped by the subsystem or pathway that their identifiers have in BiGG, VMH, KEGG or MetaCyc, so a group may be only a fragment of its pathway.

- N-acetyl-LL-2,6-diaminopimelate + H2O <=> Acetate + LL-2,6-Diaminopimelate in the cytosol. N6-Acetyl-LL-2,6-diaminoheptanedioate amidohydrolase (EC 3.5.1.47), encoded by WP_017481275.1.
- LL-2,6-Diaminopimelate <=> meso-2,6-Diaminopimelate in the cytosol. LL-2,6-Diaminoheptanedioate 2-epimerase (EC 5.1.1.7), encoded by WP_017399221.1.
- UDP-N-acetylmuramoyl-L-alanyl-D-glutamate + ATP + meso-2,6-Diaminopimelate => UDP-N-acetylmuramoyl-L-alanyl-D-gamma-glutamyl-meso-2-6-diaminopimelate + ADP + Phosphate + H+ in the cytosol. UDP-N-acetylmuramoyl-L-alanyl-D-glutamate:(L)-meso-2,6-diaminoheptanedioate gamma-ligase (ADP-forming) (EC 6.3.2.13), encoded by WP_017481737.1.
- ATP + Ala-Ala + UDP-N-acetylmuramoyl-L-alanyl-D-gamma-glutamyl-meso-2-6-diaminopimelate => ADP + Phosphate + H+ + UDP-N-acetylmuramoyl-L-alanyl-D-glutamyl-6-carboxy-L-lysyl-D-alanyl- D-alanine in the cytosol. UDP-N-acetylmuramoyl-L-alanyl-D-glutamyl-meso-2,6-diaminoheptanedioate:D-alanyl-D-alanine ligase(ADP-forming) (EC 6.3.2.10, 6.3.2.15), encoded by WP_017481736.1.
- H+ + meso-2,6-Diaminopimelate => CO2 + L-Lysine in the cytosol. meso-2,6-diaminoheptanedioate carboxy-lyase (L-lysine-forming) (EC 4.1.1.20), encoded by WP_017480537.1.
- H2O + N-Succinyl-L-2,6-diaminopimelate <=> Succinate + LL-2,6-Diaminopimelate in the cytosol. N-Succinyl-LL-2,6-diaminoheptanedioate amidohydrolase (EC 3.5.1.18), encoded by WP_005064372.1.
- N-Succinyl-L-2,6-diaminopimelate + 2-Oxoglutarate <=> N-Succinyl-L-2-amino-6-oxopimelate + L-Glutamate in the cytosol. N-Succinyl-L-2,6-diaminoheptanedioate:2-oxoglutarate amino-transferase (EC 2.6.1.17), encoded by WP_025468456.1.
- Pyruvate + L-Aspartate4-semialdehyde <=> (2S,4S)-4-Hydroxy-2,3,4,5-tetrahydrodipicolinate + H2O + H+ in the cytosol. L-aspartate-4-semialdehyde hydro-lyase [adding pyruvate and cyclizing; (2S,4S)-4-hydroxy-2,3,4,5-tetrahydrodipicolinate-forming] (EC 4.3.3.7), encoded by WP_000050879.1 or WP_017481902.1 or WP_005804343.1.
- H2O + NADP + tetrahydrodipicolinate <=> NADPH + H+ + (2S,4S)-4-Hydroxy-2,3,4,5-tetrahydrodipicolinate in the cytosol. 2,3,4,5-tetrahydrodipicolinate:NADP+ 4-oxidoreductase, encoded by WP_032007450.1.
- H2O + NAD + tetrahydrodipicolinate <=> NADH + H+ + (2S,4S)-4-Hydroxy-2,3,4,5-tetrahydrodipicolinate in the cytosol. 2,3,4,5-tetrahydrodipicolinate:NAD+ 4-oxidoreductase (EC 1.17.1.8), encoded by WP_032007450.1.
- L-2-Amino-6-oxopimelate => H2O + H+ + tetrahydrodipicolinate in the cytosol. rxn03012 (EC 3.5.99.-), no gene assigned.
- tetrahydrodipicolinate + H2O + Succinyl-CoA => CoA + N-Succinyl-L-2-amino-6-oxopimelate in the cytosol. Succinyl-CoA:2,3,4,5-tetrahydropyridine-2,6-dicarboxylate N-succinyltransferase (EC 2.3.1.117), encoded by WP_002118664.1.
- NADP + tetrahydrodipicolinate <=> NADPH + H+ + Dihydrodipicolinate in the cytosol. 2,3,4,5-Tetrahydrodipicolinate:NADP+ oxidoreductase (EC 1.3.1.26), encoded by WP_032007450.1.